One subsystem of Model Exported from COBRA Toolbox (hongzhonglu/yeast_GEM_multi_omics_analysis), a genome-scale metabolic model of Saccharomyces cerevisiae S288C: 140 reactions and 14 genes.

reaction | equation | compartment | EC | gene rule | PMID
4PP-IP5 depyrophosphorylation to IP6 | 4-diphospho-1D-myo-inositol pentakisphosphate + H2O => H+ + myo-inositol hexakisphosphate + phosphate | cytoplasm | - | VIP1 or DDP1 | -
5-diphosphoinositol-1,2,3,4,6-pentakisphosphate diphosphohydrolase | 5-diphospho-1D-myo-inositol pentakisphosphate + H2O => H+ + myo-inositol hexakisphosphate + phosphate | cytoplasm | - | DDP1 | -
5PP-IP5 pyrophosphorylation to 4,5-PP2-IP4 | 5-diphospho-1D-myo-inositol pentakisphosphate + 2 H+ + phosphate <=> 4,5-bis(diphospho)-1D-myo-inositol tetrakisphosphate + H2O | cytoplasm | - | VIP1 | -
5PP-IP5 pyrophosphorylation to 5,6-PP2-IP4 | 5-diphospho-1D-myo-inositol pentakisphosphate + 2 H+ + phosphate <=> 5,6-bis(diphospho)-1D-myo-inositol tetrakisphosphate + H2O | cytoplasm | - | VIP1 | -
diphosphoinositol-1,3,4,6-tetrakisphosphate diphosphohydrolase | 5,6-bis(diphospho)-1D-myo-inositol tetrakisphosphate + 3 H2O => 3 H+ + myo-inositol 1,3,4,5,6-pentakisphosphate + 3 phosphate | cytoplasm | - | DDP1 | -
6PP-IP5 depyrophosphorylation to IP6 | 6-diphospho-1D-myo-inositol pentakisphosphate + H2O => H+ + myo-inositol hexakisphosphate + phosphate | cytoplasm | - | VIP1 or DDP1 | -
myo-inositol-1-phosphate synthase | D-glucose 6-phosphate => 1D-myo-inositol 1-phosphate | cytoplasm | - | INO1 | -
myo-inositol 1-phosphatase | 1D-myo-inositol 1-phosphate + H2O => myo-inositol + phosphate | cytoplasm | - | INM2 or INM1 | -
PI synthase (1-16:0, 2-16:1), ER membrane | CDP-diacylglycerol (1-16:0, 2-16:1) + myo-inositol => 2 H+ + CMP + 1-phosphatidyl-1D-myo-inositol (1-16:0, 2-16:1) | cytoplasm | - | PIS1 | -
PI synthase (1-16:1, 2-16:1), ER membrane | CDP-diacylglycerol (1-16:1, 2-16:1) + myo-inositol => 2 H+ + CMP + 1-phosphatidyl-1D-myo-inositol (1-16:1, 2-16:1) | cytoplasm | - | PIS1 | -
PI synthase (1-18:0, 2-16:1), ER membrane | CDP-diacylglycerol (1-18:0, 2-16:1) + myo-inositol => 2 H+ + CMP + 1-phosphatidyl-1D-myo-inositol (1-18:0, 2-16:1) | cytoplasm | - | PIS1 | -
PI synthase (1-18:1, 2-16:1), ER membrane | CDP-diacylglycerol (1-18:1, 2-16:1) + myo-inositol => 2 H+ + CMP + 1-phosphatidyl-1D-myo-inositol (1-18:1, 2-16:1) | cytoplasm | - | PIS1 | -
PI synthase (1-16:0, 2-18:1), ER membrane | CDP-diacylglycerol (1-16:0, 2-18:1) + myo-inositol => 2 H+ + CMP + 1-phosphatidyl-1D-myo-inositol (1-16:0, 2-18:1) | cytoplasm | - | PIS1 | -
PI synthase (1-16:1, 2-18:1), ER membrane | CDP-diacylglycerol (1-16:1, 2-18:1) + myo-inositol => 2 H+ + CMP + 1-phosphatidyl-1D-myo-inositol (1-16:1, 2-18:1) | cytoplasm | - | PIS1 | -
PI synthase (1-18:0, 2-18:1), ER membrane | CDP-diacylglycerol (1-18:0, 2-18:1) + myo-inositol => 2 H+ + CMP + 1-phosphatidyl-1D-myo-inositol (1-18:0, 2-18:1) | cytoplasm | - | PIS1 | -
PI synthase (1-18:1, 2-18:1), ER membrane | CDP-diacylglycerol (1-18:1, 2-18:1) + myo-inositol => 2 H+ + CMP + 1-phosphatidyl-1D-myo-inositol (1-18:1, 2-18:1) | cytoplasm | - | PIS1 | -
PI 3-P 5-kinase (1-16:0, 2-16:1), vacuolar membrane | H+ + ATP + 1-phosphatidyl-1D-myo-inositol 3-phosphate (1-16:0, 2-16:1) => ADP + 1-phosphatidyl-1D-myo-inositol 3,5-bisphosphate (1-16:0, 2-16:1) | cytoplasm | - | FAB1 | -
PI 3-P 5-kinase (1-16:1, 2-16:1), vacuolar membrane | H+ + ATP + 1-phosphatidyl-1D-myo-inositol 3-phosphate (1-16:1, 2-16:1) => ADP + 1-phosphatidyl-1D-myo-inositol 3,5-bisphosphate (1-16:1, 2-16:1) | cytoplasm | - | FAB1 | -
PI 3-P 5-kinase (1-18:0, 2-16:1), vacuolar membrane | H+ + ATP + 1-phosphatidyl-1D-myo-inositol 3-phosphate (1-18:0, 2-16:1) => ADP + 1-phosphatidyl-1D-myo-inositol 3,5-bisphosphate (1-18:0, 2-16:1) | cytoplasm | - | FAB1 | -
PI 3-P 5-kinase (1-18:1, 2-16:1), vacuolar membrane | H+ + ATP + 1-phosphatidyl-1D-myo-inositol 3-phosphate (1-18:1, 2-16:1) => ADP + 1-phosphatidyl-1D-myo-inositol 3,5-bisphosphate (1-18:1, 2-16:1) | cytoplasm | - | FAB1 | -
PI 3-P 5-kinase (1-16:0, 2-18:1), vacuolar membrane | H+ + ATP + 1-phosphatidyl-1D-myo-inositol 3-phosphate (1-16:0, 2-18:1) => ADP + 1-phosphatidyl-1D-myo-inositol 3,5-bisphosphate (1-16:0, 2-18:1) | cytoplasm | - | FAB1 | -
PI 3-P 5-kinase (1-16:1, 2-18:1), vacuolar membrane | H+ + ATP + 1-phosphatidyl-1D-myo-inositol 3-phosphate (1-16:1, 2-18:1) => ADP + 1-phosphatidyl-1D-myo-inositol 3,5-bisphosphate (1-16:1, 2-18:1) | cytoplasm | - | FAB1 | -
PI 3-P 5-kinase (1-18:0, 2-18:1), vacuolar membrane | H+ + ATP + 1-phosphatidyl-1D-myo-inositol 3-phosphate (1-18:0, 2-18:1) => ADP + 1-phosphatidyl-1D-myo-inositol 3,5-bisphosphate (1-18:0, 2-18:1) | cytoplasm | - | FAB1 | -
PI 3-P 5-kinase (1-18:1, 2-18:1), vacuolar membrane | H+ + ATP + 1-phosphatidyl-1D-myo-inositol 3-phosphate (1-18:1, 2-18:1) => ADP + 1-phosphatidyl-1D-myo-inositol 3,5-bisphosphate (1-18:1, 2-18:1) | cytoplasm | - | FAB1 | -
PI 4,5-P2 phospholipase C (1-16:0, 2-16:1), cytoplasm | H2O + 1-phosphatidyl-1D-myo-inositol 4,5-bisphosphate (1-16:0, 2-16:1) => 6 H+ + diglyceride (1-16:0, 2-16:1) + 1D-myo-inositol 1,4,5-trisphosphate | cytoplasm | - | PLC1 | -
PI 4,5-P2 phospholipase C (1-16:1, 2-16:1), cytoplasm | H2O + 1-phosphatidyl-1D-myo-inositol 4,5-bisphosphate (1-16:1, 2-16:1) => 6 H+ + 1D-myo-inositol 1,4,5-trisphosphate + diglyceride (1-16:1, 2-16:1) | cytoplasm | - | PLC1 | -
PI 4,5-P2 phospholipase C (1-18:0, 2-16:1), cytoplasm | H2O + 1-phosphatidyl-1D-myo-inositol 4,5-bisphosphate (1-18:0, 2-16:1) => 6 H+ + 1D-myo-inositol 1,4,5-trisphosphate + diglyceride (1-18:0, 2-16:1) | cytoplasm | - | PLC1 | -
PI 4,5-P2 phospholipase C (1-18:1, 2-16:1), cytoplasm | H2O + 1-phosphatidyl-1D-myo-inositol 4,5-bisphosphate (1-18:1, 2-16:1) => 6 H+ + 1D-myo-inositol 1,4,5-trisphosphate + diglyceride (1-18:1, 2-16:1) | cytoplasm | - | PLC1 | -
PI 4,5-P2 phospholipase C (1-16:0, 2-18:1), cytoplasm | H2O + 1-phosphatidyl-1D-myo-inositol 4,5-bisphosphate (1-16:0, 2-18:1) => 6 H+ + 1D-myo-inositol 1,4,5-trisphosphate + diglyceride (1-16:0, 2-18:1) | cytoplasm | - | PLC1 | -
PI 4,5-P2 phospholipase C (1-16:1, 2-18:1), cytoplasm | H2O + 1-phosphatidyl-1D-myo-inositol 4,5-bisphosphate (1-16:1, 2-18:1) => 6 H+ + 1D-myo-inositol 1,4,5-trisphosphate + diglyceride (1-16:1, 2-18:1) | cytoplasm | - | PLC1 | -
PI 4,5-P2 phospholipase C (1-18:0, 2-18:1), cytoplasm | H2O + 1-phosphatidyl-1D-myo-inositol 4,5-bisphosphate (1-18:0, 2-18:1) => 6 H+ + 1D-myo-inositol 1,4,5-trisphosphate + diglyceride (1-18:0, 2-18:1) | cytoplasm | - | PLC1 | -
PI 4,5-P2 phospholipase C (1-18:1, 2-18:1), cytoplasm | H2O + 1-phosphatidyl-1D-myo-inositol 4,5-bisphosphate (1-18:1, 2-18:1) => 6 H+ + 1D-myo-inositol 1,4,5-trisphosphate + diglyceride (1-18:1, 2-18:1) | cytoplasm | - | PLC1 | -
PI 4,5-P2 phospholipase C (1-16:0, 2-16:1), nucleus | H2O + 1-phosphatidyl-1D-myo-inositol 4,5-bisphosphate (1-16:0, 2-16:1) => 1D-myo-inositol 1,4,5-trisphosphate + 6 H+ + diglyceride (1-16:0, 2-16:1) | cytoplasm | - | PLC1 | -
inositol-1,4,5-triphosphate 6-kinase, nucleus | 1D-myo-inositol 1,4,5-trisphosphate + ATP => 1D-myo-inositol 1,4,5,6-tetrakisphosphate + ADP + H+ | cytoplasm | - | ARG82 | -
inositol-1,4,5,6- tetrakisphosphate 3-kinase, nucleus | 1D-myo-inositol 1,4,5,6-tetrakisphosphate + ATP => ADP + H+ + myo-inositol 1,3,4,5,6-pentakisphosphate | cytoplasm | - | ARG82 | -
inositol-1,4,5-trisphosphate 3-kinase, nucleus | 1D-myo-inositol 1,4,5-trisphosphate + ATP => 1D-myo-inositol 1,3,4,5-tetrakisphosphate + ADP + H+ | cytoplasm | - | ARG82 | -
inositol-1,3,4,5-triphosphate 6-kinase, nucleus | 1D-myo-inositol 1,3,4,5-tetrakisphosphate + ATP => ADP + H+ + myo-inositol 1,3,4,5,6-pentakisphosphate | cytoplasm | - | ARG82 | -
PI 4,5-P2 phospholipase C (1-16:1, 2-16:1), nucleus | H2O + 1-phosphatidyl-1D-myo-inositol 4,5-bisphosphate (1-16:1, 2-16:1) => 1D-myo-inositol 1,4,5-trisphosphate + 6 H+ + diglyceride (1-16:1, 2-16:1) | cytoplasm | - | PLC1 | -
PI 4,5-P2 phospholipase C (1-18:0, 2-16:1), nucleus | H2O + 1-phosphatidyl-1D-myo-inositol 4,5-bisphosphate (1-18:0, 2-16:1) => 1D-myo-inositol 1,4,5-trisphosphate + 6 H+ + diglyceride (1-18:0, 2-16:1) | cytoplasm | - | PLC1 | -
PI 4,5-P2 phospholipase C (1-18:1, 2-16:1), nucleus | H2O + 1-phosphatidyl-1D-myo-inositol 4,5-bisphosphate (1-18:1, 2-16:1) => 1D-myo-inositol 1,4,5-trisphosphate + 6 H+ + diglyceride (1-18:1, 2-16:1) | cytoplasm | - | PLC1 | -
PI 4,5-P2 phospholipase C (1-16:0, 2-18:1), nucleus | H2O + 1-phosphatidyl-1D-myo-inositol 4,5-bisphosphate (1-16:0, 2-18:1) => 1D-myo-inositol 1,4,5-trisphosphate + 6 H+ + diglyceride (1-16:0, 2-18:1) | cytoplasm | - | PLC1 | -
PI 4,5-P2 phospholipase C (1-16:1, 2-18:1), nucleus | H2O + 1-phosphatidyl-1D-myo-inositol 4,5-bisphosphate (1-16:1, 2-18:1) => 1D-myo-inositol 1,4,5-trisphosphate + 6 H+ + diglyceride (1-16:1, 2-18:1) | cytoplasm | - | PLC1 | -
PI 4,5-P2 phospholipase C (1-18:0, 2-18:1), nucleus | H2O + 1-phosphatidyl-1D-myo-inositol 4,5-bisphosphate (1-18:0, 2-18:1) => 1D-myo-inositol 1,4,5-trisphosphate + 6 H+ + diglyceride (1-18:0, 2-18:1) | cytoplasm | - | PLC1 | -
PI 4,5-P2 phospholipase C (1-18:1, 2-18:1), nucleus | H2O + 1-phosphatidyl-1D-myo-inositol 4,5-bisphosphate (1-18:1, 2-18:1) => 1D-myo-inositol 1,4,5-trisphosphate + 6 H+ + diglyceride (1-18:1, 2-18:1) | cytoplasm | - | PLC1 | -
PI 3-P phosphatase (1-16:0, 2-16:1), ER membrane | H2O + 1-phosphatidyl-1D-myo-inositol 3-phosphate (1-16:0, 2-16:1) => 2 H+ + phosphate + 1-phosphatidyl-1D-myo-inositol (1-16:0, 2-16:1) | cytoplasm | - | SAC1 | -
PI 3-P phosphatase (1-16:1, 2-16:1), ER membrane | H2O + 1-phosphatidyl-1D-myo-inositol 3-phosphate (1-16:1, 2-16:1) => 2 H+ + phosphate + 1-phosphatidyl-1D-myo-inositol (1-16:1, 2-16:1) | cytoplasm | - | SAC1 | -
PI 3-P phosphatase (1-18:0, 2-16:1), ER membrane | H2O + 1-phosphatidyl-1D-myo-inositol 3-phosphate (1-18:0, 2-16:1) => 2 H+ + phosphate + 1-phosphatidyl-1D-myo-inositol (1-18:0, 2-16:1) | cytoplasm | - | SAC1 | -
PI 3-P phosphatase (1-18:1, 2-16:1), ER membrane | H2O + 1-phosphatidyl-1D-myo-inositol 3-phosphate (1-18:1, 2-16:1) => 2 H+ + phosphate + 1-phosphatidyl-1D-myo-inositol (1-18:1, 2-16:1) | cytoplasm | - | SAC1 | -
PI 3-P phosphatase (1-16:0, 2-18:1), ER membrane | H2O + 1-phosphatidyl-1D-myo-inositol 3-phosphate (1-16:0, 2-18:1) => 2 H+ + phosphate + 1-phosphatidyl-1D-myo-inositol (1-16:0, 2-18:1) | cytoplasm | - | SAC1 | -
PI 3-P phosphatase (1-16:1, 2-18:1), ER membrane | H2O + 1-phosphatidyl-1D-myo-inositol 3-phosphate (1-16:1, 2-18:1) => 2 H+ + phosphate + 1-phosphatidyl-1D-myo-inositol (1-16:1, 2-18:1) | cytoplasm | - | SAC1 | -
PI 3-P phosphatase (1-18:0, 2-18:1), ER membrane | H2O + 1-phosphatidyl-1D-myo-inositol 3-phosphate (1-18:0, 2-18:1) => 2 H+ + phosphate + 1-phosphatidyl-1D-myo-inositol (1-18:0, 2-18:1) | cytoplasm | - | SAC1 | -
PI 3-P phosphatase (1-18:1, 2-18:1), ER membrane | H2O + 1-phosphatidyl-1D-myo-inositol 3-phosphate (1-18:1, 2-18:1) => 2 H+ + phosphate + 1-phosphatidyl-1D-myo-inositol (1-18:1, 2-18:1) | cytoplasm | - | SAC1 | -
PI 3-P phosphatase (1-16:0, 2-16:1), Golgi membrane | H2O + 1-phosphatidyl-1D-myo-inositol 3-phosphate (1-16:0, 2-16:1) => phosphate + 2 H+ + 1-phosphatidyl-1D-myo-inositol (1-16:0, 2-16:1) | cytoplasm | - | SAC1 | -
PI 3-P phosphatase (1-16:1, 2-16:1), Golgi membrane | H2O + 1-phosphatidyl-1D-myo-inositol 3-phosphate (1-16:1, 2-16:1) => phosphate + 2 H+ + 1-phosphatidyl-1D-myo-inositol (1-16:1, 2-16:1) | cytoplasm | - | SAC1 | -
PI 3-P phosphatase (1-18:0, 2-16:1), Golgi membrane | H2O + 1-phosphatidyl-1D-myo-inositol 3-phosphate (1-18:0, 2-16:1) => phosphate + 2 H+ + 1-phosphatidyl-1D-myo-inositol (1-18:0, 2-16:1) | cytoplasm | - | SAC1 | -
PI 3-P phosphatase (1-18:1, 2-16:1), Golgi membrane | H2O + 1-phosphatidyl-1D-myo-inositol 3-phosphate (1-18:1, 2-16:1) => phosphate + 2 H+ + 1-phosphatidyl-1D-myo-inositol (1-18:1, 2-16:1) | cytoplasm | - | SAC1 | -
PI 3-P phosphatase (1-16:0, 2-18:1), Golgi membrane | H2O + 1-phosphatidyl-1D-myo-inositol 3-phosphate (1-16:0, 2-18:1) => phosphate + 2 H+ + 1-phosphatidyl-1D-myo-inositol (1-16:0, 2-18:1) | cytoplasm | - | SAC1 | -
PI 3-P phosphatase (1-16:1, 2-18:1), Golgi membrane | H2O + 1-phosphatidyl-1D-myo-inositol 3-phosphate (1-16:1, 2-18:1) => phosphate + 2 H+ + 1-phosphatidyl-1D-myo-inositol (1-16:1, 2-18:1) | cytoplasm | - | SAC1 | -
PI 3-P phosphatase (1-18:0, 2-18:1), Golgi membrane | H2O + 1-phosphatidyl-1D-myo-inositol 3-phosphate (1-18:0, 2-18:1) => phosphate + 2 H+ + 1-phosphatidyl-1D-myo-inositol (1-18:0, 2-18:1) | cytoplasm | - | SAC1 | -
PI 3-P phosphatase (1-18:1, 2-18:1), Golgi membrane | H2O + 1-phosphatidyl-1D-myo-inositol 3-phosphate (1-18:1, 2-18:1) => phosphate + 2 H+ + 1-phosphatidyl-1D-myo-inositol (1-18:1, 2-18:1) | cytoplasm | - | SAC1 | -
PI 4-P phosphatase (1-16:0, 2-16:1), ER membrane | H2O + 1-phosphatidyl-1D-myo-inositol 4-phosphate (1-16:0, 2-16:1) => 2 H+ + phosphate + 1-phosphatidyl-1D-myo-inositol (1-16:0, 2-16:1) | cytoplasm | - | SAC1 | -
PI 4-P phosphatase (1-16:1, 2-16:1), ER membrane | H2O + 1-phosphatidyl-1D-myo-inositol 4-phosphate (1-16:1, 2-16:1) => 2 H+ + phosphate + 1-phosphatidyl-1D-myo-inositol (1-16:1, 2-16:1) | cytoplasm | - | SAC1 | -
PI 4-P phosphatase (1-18:0, 2-16:1), ER membrane | H2O + 1-phosphatidyl-1D-myo-inositol 4-phosphate (1-18:0, 2-16:1) => 2 H+ + phosphate + 1-phosphatidyl-1D-myo-inositol (1-18:0, 2-16:1) | cytoplasm | - | SAC1 | -
PI 4-P phosphatase (1-18:1, 2-16:1), ER membrane | H2O + 1-phosphatidyl-1D-myo-inositol 4-phosphate (1-18:1, 2-16:1) => 2 H+ + phosphate + 1-phosphatidyl-1D-myo-inositol (1-18:1, 2-16:1) | cytoplasm | - | SAC1 | -
PI 4-P phosphatase (1-16:0, 2-18:1), ER membrane | H2O + 1-phosphatidyl-1D-myo-inositol 4-phosphate (1-16:0, 2-18:1) => 2 H+ + phosphate + 1-phosphatidyl-1D-myo-inositol (1-16:0, 2-18:1) | cytoplasm | - | SAC1 | -
PI 4-P phosphatase (1-16:1, 2-18:1), ER membrane | H2O + 1-phosphatidyl-1D-myo-inositol 4-phosphate (1-16:1, 2-18:1) => 2 H+ + phosphate + 1-phosphatidyl-1D-myo-inositol (1-16:1, 2-18:1) | cytoplasm | - | SAC1 | -
PI 4-P phosphatase (1-18:0, 2-18:1), ER membrane | H2O + 1-phosphatidyl-1D-myo-inositol 4-phosphate (1-18:0, 2-18:1) => 2 H+ + phosphate + 1-phosphatidyl-1D-myo-inositol (1-18:0, 2-18:1) | cytoplasm | - | SAC1 | -
PI 4-P phosphatase (1-18:1, 2-18:1), ER membrane | H2O + 1-phosphatidyl-1D-myo-inositol 4-phosphate (1-18:1, 2-18:1) => 2 H+ + phosphate + 1-phosphatidyl-1D-myo-inositol (1-18:1, 2-18:1) | cytoplasm | - | SAC1 | -
PI 4-P phosphatase (1-16:0, 2-16:1), Golgi membrane | H2O + 1-phosphatidyl-1D-myo-inositol 4-phosphate (1-16:0, 2-16:1) => phosphate + 2 H+ + 1-phosphatidyl-1D-myo-inositol (1-16:0, 2-16:1) | cytoplasm | - | SAC1 | -
PI 4-P phosphatase (1-16:1, 2-16:1), Golgi membrane | H2O + 1-phosphatidyl-1D-myo-inositol 4-phosphate (1-16:1, 2-16:1) => phosphate + 2 H+ + 1-phosphatidyl-1D-myo-inositol (1-16:1, 2-16:1) | cytoplasm | - | SAC1 | -
PI 4-P phosphatase (1-18:0, 2-16:1), Golgi membrane | H2O + 1-phosphatidyl-1D-myo-inositol 4-phosphate (1-18:0, 2-16:1) => phosphate + 2 H+ + 1-phosphatidyl-1D-myo-inositol (1-18:0, 2-16:1) | cytoplasm | - | SAC1 | -
PI 4-P phosphatase (1-18:1, 2-16:1), Golgi membrane | H2O + 1-phosphatidyl-1D-myo-inositol 4-phosphate (1-18:1, 2-16:1) => phosphate + 2 H+ + 1-phosphatidyl-1D-myo-inositol (1-18:1, 2-16:1) | cytoplasm | - | SAC1 | -
PI 4-P phosphatase (1-16:0, 2-18:1), Golgi membrane | H2O + 1-phosphatidyl-1D-myo-inositol 4-phosphate (1-16:0, 2-18:1) => phosphate + 2 H+ + 1-phosphatidyl-1D-myo-inositol (1-16:0, 2-18:1) | cytoplasm | - | SAC1 | -
PI 4-P phosphatase (1-16:1, 2-18:1), Golgi membrane | H2O + 1-phosphatidyl-1D-myo-inositol 4-phosphate (1-16:1, 2-18:1) => phosphate + 2 H+ + 1-phosphatidyl-1D-myo-inositol (1-16:1, 2-18:1) | cytoplasm | - | SAC1 | -
PI 4-P phosphatase (1-18:0, 2-18:1), Golgi membrane | H2O + 1-phosphatidyl-1D-myo-inositol 4-phosphate (1-18:0, 2-18:1) => phosphate + 2 H+ + 1-phosphatidyl-1D-myo-inositol (1-18:0, 2-18:1) | cytoplasm | - | SAC1 | -
PI 4-P phosphatase (1-18:1, 2-18:1), Golgi membrane | H2O + 1-phosphatidyl-1D-myo-inositol 4-phosphate (1-18:1, 2-18:1) => phosphate + 2 H+ + 1-phosphatidyl-1D-myo-inositol (1-18:1, 2-18:1) | cytoplasm | - | SAC1 | -
PI 3,5-P2 phosphatase (1-16:0, 2-16:1), cell envelope | H2O + 1-phosphatidyl-1D-myo-inositol 3,5-bisphosphate (1-16:0, 2-16:1) => 2 H+ + 1-phosphatidyl-1D-myo-inositol 3-phosphate (1-16:0, 2-16:1) + phosphate | cytoplasm | - | INP52 or INP53 | -
PI 3-P phosphatase (1-16:0, 2-16:1), cell envelope | H2O + 1-phosphatidyl-1D-myo-inositol 3-phosphate (1-16:0, 2-16:1) => 2 H+ + 1-phosphatidyl-1D-myo-inositol (1-16:0, 2-16:1) + phosphate | cytoplasm | - | INP52 or INP53 | -
PI 3,5-P2 phosphatase (1-16:1, 2-16:1), cell envelope | H2O + 1-phosphatidyl-1D-myo-inositol 3,5-bisphosphate (1-16:1, 2-16:1) => 2 H+ + phosphate + 1-phosphatidyl-1D-myo-inositol 3-phosphate (1-16:1, 2-16:1) | cytoplasm | - | INP52 or INP53 | -
PI 3-P phosphatase (1-16:1, 2-16:1), cell envelope | H2O + 1-phosphatidyl-1D-myo-inositol 3-phosphate (1-16:1, 2-16:1) => 2 H+ + 1-phosphatidyl-1D-myo-inositol (1-16:1, 2-16:1) + phosphate | cytoplasm | - | INP52 or INP53 | -
PI 3,5-P2 phosphatase (1-18:0, 2-16:1), cell envelope | H2O + 1-phosphatidyl-1D-myo-inositol 3,5-bisphosphate (1-18:0, 2-16:1) => 2 H+ + phosphate + 1-phosphatidyl-1D-myo-inositol 3-phosphate (1-18:0, 2-16:1) | cytoplasm | - | INP52 or INP53 | -
PI 3-P phosphatase (1-18:0, 2-16:1), cell envelope | H2O + 1-phosphatidyl-1D-myo-inositol 3-phosphate (1-18:0, 2-16:1) => 2 H+ + 1-phosphatidyl-1D-myo-inositol (1-18:0, 2-16:1) + phosphate | cytoplasm | - | INP52 or INP53 | -
PI 3,5-P2 phosphatase (1-18:1, 2-16:1), cell envelope | H2O + 1-phosphatidyl-1D-myo-inositol 3,5-bisphosphate (1-18:1, 2-16:1) => 2 H+ + phosphate + 1-phosphatidyl-1D-myo-inositol 3-phosphate (1-18:1, 2-16:1) | cytoplasm | - | INP52 or INP53 | -
PI 3-P phosphatase (1-18:1, 2-16:1), cell envelope | H2O + 1-phosphatidyl-1D-myo-inositol 3-phosphate (1-18:1, 2-16:1) => 2 H+ + 1-phosphatidyl-1D-myo-inositol (1-18:1, 2-16:1) + phosphate | cytoplasm | - | INP52 or INP53 | -
PI 3,5-P2 phosphatase (1-16:0, 2-18:1), cell envelope | H2O + 1-phosphatidyl-1D-myo-inositol 3,5-bisphosphate (1-16:0, 2-18:1) => 2 H+ + phosphate + 1-phosphatidyl-1D-myo-inositol 3-phosphate (1-16:0, 2-18:1) | cytoplasm | - | INP52 or INP53 | -
PI 3-P phosphatase (1-16:0, 2-18:1), cell envelope | H2O + 1-phosphatidyl-1D-myo-inositol 3-phosphate (1-16:0, 2-18:1) => 2 H+ + 1-phosphatidyl-1D-myo-inositol (1-16:0, 2-18:1) + phosphate | cytoplasm | - | INP52 or INP53 | -
PI 3,5-P2 phosphatase (1-16:1, 2-18:1), cell envelope | H2O + 1-phosphatidyl-1D-myo-inositol 3,5-bisphosphate (1-16:1, 2-18:1) => 2 H+ + phosphate + 1-phosphatidyl-1D-myo-inositol 3-phosphate (1-16:1, 2-18:1) | cytoplasm | - | INP52 or INP53 | -
PI 3-P phosphatase (1-16:1, 2-18:1), cell envelope | H2O + 1-phosphatidyl-1D-myo-inositol 3-phosphate (1-16:1, 2-18:1) => 2 H+ + 1-phosphatidyl-1D-myo-inositol (1-16:1, 2-18:1) + phosphate | cytoplasm | - | INP52 or INP53 | -
PI 3,5-P2 phosphatase (1-18:0, 2-18:1), cell envelope | H2O + 1-phosphatidyl-1D-myo-inositol 3,5-bisphosphate (1-18:0, 2-18:1) => 2 H+ + phosphate + 1-phosphatidyl-1D-myo-inositol 3-phosphate (1-18:0, 2-18:1) | cytoplasm | - | INP52 or INP53 | -
PI 3-P phosphatase (1-18:0, 2-18:1), cell envelope | H2O + 1-phosphatidyl-1D-myo-inositol 3-phosphate (1-18:0, 2-18:1) => 2 H+ + 1-phosphatidyl-1D-myo-inositol (1-18:0, 2-18:1) + phosphate | cytoplasm | - | INP52 or INP53 | -
PI 3,5-P2 phosphatase (1-18:1, 2-18:1), cell envelope | H2O + 1-phosphatidyl-1D-myo-inositol 3,5-bisphosphate (1-18:1, 2-18:1) => 2 H+ + phosphate + 1-phosphatidyl-1D-myo-inositol 3-phosphate (1-18:1, 2-18:1) | cytoplasm | - | INP52 or INP53 | -
PI 3-P phosphatase (1-18:1, 2-18:1), cell envelope | H2O + 1-phosphatidyl-1D-myo-inositol 3-phosphate (1-18:1, 2-18:1) => 2 H+ + 1-phosphatidyl-1D-myo-inositol (1-18:1, 2-18:1) + phosphate | cytoplasm | - | INP52 or INP53 | -
PI 3,5-P2 phosphatase (1-16:0, 2-16:1), cytoplasm | H2O + 1-phosphatidyl-1D-myo-inositol 3,5-bisphosphate (1-16:0, 2-16:1) => 2 H+ + phosphate + 1-phosphatidyl-1D-myo-inositol 3-phosphate (1-16:0, 2-16:1) | cytoplasm | - | INP52 or INP53 | -
PI 3-P phosphatase (1-16:0, 2-16:1), cytoplasm | H2O + 1-phosphatidyl-1D-myo-inositol 3-phosphate (1-16:0, 2-16:1) => 2 H+ + phosphate + 1-phosphatidyl-1D-myo-inositol (1-16:0, 2-16:1) | cytoplasm | - | YMR1 or INP52 or INP53 | -
PI 3,5-P2 phosphatase (1-16:1, 2-16:1), cytoplasm | H2O + 1-phosphatidyl-1D-myo-inositol 3,5-bisphosphate (1-16:1, 2-16:1) => 2 H+ + phosphate + 1-phosphatidyl-1D-myo-inositol 3-phosphate (1-16:1, 2-16:1) | cytoplasm | - | INP52 or INP53 | -
PI 3-P phosphatase (1-16:1, 2-16:1), cytoplasm | H2O + 1-phosphatidyl-1D-myo-inositol 3-phosphate (1-16:1, 2-16:1) => 2 H+ + phosphate + 1-phosphatidyl-1D-myo-inositol (1-16:1, 2-16:1) | cytoplasm | - | YMR1 or INP52 or INP53 | -
PI 3,5-P2 phosphatase (1-18:0, 2-16:1), cytoplasm | H2O + 1-phosphatidyl-1D-myo-inositol 3,5-bisphosphate (1-18:0, 2-16:1) => 2 H+ + phosphate + 1-phosphatidyl-1D-myo-inositol 3-phosphate (1-18:0, 2-16:1) | cytoplasm | - | INP52 or INP53 | -
PI 3-P phosphatase (1-18:0, 2-16:1), cytoplasm | H2O + 1-phosphatidyl-1D-myo-inositol 3-phosphate (1-18:0, 2-16:1) => 2 H+ + phosphate + 1-phosphatidyl-1D-myo-inositol (1-18:0, 2-16:1) | cytoplasm | - | YMR1 or INP52 or INP53 | -
PI 3,5-P2 phosphatase (1-18:1, 2-16:1), cytoplasm | H2O + 1-phosphatidyl-1D-myo-inositol 3,5-bisphosphate (1-18:1, 2-16:1) => 2 H+ + phosphate + 1-phosphatidyl-1D-myo-inositol 3-phosphate (1-18:1, 2-16:1) | cytoplasm | - | INP52 or INP53 | -
PI 3-P phosphatase (1-18:1, 2-16:1), cytoplasm | H2O + 1-phosphatidyl-1D-myo-inositol 3-phosphate (1-18:1, 2-16:1) => 2 H+ + phosphate + 1-phosphatidyl-1D-myo-inositol (1-18:1, 2-16:1) | cytoplasm | - | YMR1 or INP52 or INP53 | -
PI 3,5-P2 phosphatase (1-16:0, 2-18:1), cytoplasm | H2O + 1-phosphatidyl-1D-myo-inositol 3,5-bisphosphate (1-16:0, 2-18:1) => 2 H+ + phosphate + 1-phosphatidyl-1D-myo-inositol 3-phosphate (1-16:0, 2-18:1) | cytoplasm | - | INP52 or INP53 | -
PI 3-P phosphatase (1-16:0, 2-18:1), cytoplasm | H2O + 1-phosphatidyl-1D-myo-inositol 3-phosphate (1-16:0, 2-18:1) => 2 H+ + phosphate + 1-phosphatidyl-1D-myo-inositol (1-16:0, 2-18:1) | cytoplasm | - | YMR1 or INP52 or INP53 | -
PI 3,5-P2 phosphatase (1-16:1, 2-18:1), cytoplasm | H2O + 1-phosphatidyl-1D-myo-inositol 3,5-bisphosphate (1-16:1, 2-18:1) => 2 H+ + phosphate + 1-phosphatidyl-1D-myo-inositol 3-phosphate (1-16:1, 2-18:1) | cytoplasm | - | INP52 or INP53 | -
PI 3-P phosphatase (1-16:1, 2-18:1), cytoplasm | H2O + 1-phosphatidyl-1D-myo-inositol 3-phosphate (1-16:1, 2-18:1) => 2 H+ + phosphate + 1-phosphatidyl-1D-myo-inositol (1-16:1, 2-18:1) | cytoplasm | - | YMR1 or INP52 or INP53 | -
PI 3,5-P2 phosphatase (1-18:0, 2-18:1), cytoplasm | H2O + 1-phosphatidyl-1D-myo-inositol 3,5-bisphosphate (1-18:0, 2-18:1) => 2 H+ + phosphate + 1-phosphatidyl-1D-myo-inositol 3-phosphate (1-18:0, 2-18:1) | cytoplasm | - | INP52 or INP53 | -
PI 3-P phosphatase (1-18:0, 2-18:1), cytoplasm | H2O + 1-phosphatidyl-1D-myo-inositol 3-phosphate (1-18:0, 2-18:1) => 2 H+ + phosphate + 1-phosphatidyl-1D-myo-inositol (1-18:0, 2-18:1) | cytoplasm | - | YMR1 or INP52 or INP53 | -
PI 3,5-P2 phosphatase (1-18:1, 2-18:1), cytoplasm | H2O + 1-phosphatidyl-1D-myo-inositol 3,5-bisphosphate (1-18:1, 2-18:1) => 2 H+ + phosphate + 1-phosphatidyl-1D-myo-inositol 3-phosphate (1-18:1, 2-18:1) | cytoplasm | - | INP52 or INP53 | -
PI 3-P phosphatase (1-18:1, 2-18:1), cytoplasm | H2O + 1-phosphatidyl-1D-myo-inositol 3-phosphate (1-18:1, 2-18:1) => 2 H+ + phosphate + 1-phosphatidyl-1D-myo-inositol (1-18:1, 2-18:1) | cytoplasm | - | YMR1 or INP52 or INP53 | -
PI 4,5-P2 phosphatase (1-16:0, 2-16:1), cell envelope | 1-phosphatidyl-1D-myo-inositol 4,5-bisphosphate (1-16:0, 2-16:1) + H2O => 2 H+ + 1-phosphatidyl-1D-myo-inositol 4-phosphate (1-16:0, 2-16:1) + phosphate | cytoplasm | - | INP51 or INP52 or INP53 | -
PI 4-P phosphatase (1-16:0, 2-16:1), cell envelope | 1-phosphatidyl-1D-myo-inositol 4-phosphate (1-16:0, 2-16:1) + H2O => 2 H+ + 1-phosphatidyl-1D-myo-inositol (1-16:0, 2-16:1) + phosphate | cytoplasm | - | INP52 or INP53 | -
PI 4,5-P2 phosphatase (1-16:1, 2-16:1), cell envelope | 1-phosphatidyl-1D-myo-inositol 4,5-bisphosphate (1-16:1, 2-16:1) + H2O => 2 H+ + 1-phosphatidyl-1D-myo-inositol 4-phosphate (1-16:1, 2-16:1) + phosphate | cytoplasm | - | INP51 or INP52 or INP53 | -
PI 4-P phosphatase (1-16:1, 2-16:1), cell envelope | 1-phosphatidyl-1D-myo-inositol 4-phosphate (1-16:1, 2-16:1) + H2O => 2 H+ + 1-phosphatidyl-1D-myo-inositol (1-16:1, 2-16:1) + phosphate | cytoplasm | - | INP52 or INP53 | -
PI 4,5-P2 phosphatase (1-18:0, 2-16:1), cell envelope | 1-phosphatidyl-1D-myo-inositol 4,5-bisphosphate (1-18:0, 2-16:1) + H2O => 2 H+ + 1-phosphatidyl-1D-myo-inositol 4-phosphate (1-18:0, 2-16:1) + phosphate | cytoplasm | - | INP51 or INP52 or INP53 | -
PI 4-P phosphatase (1-18:0, 2-16:1), cell envelope | 1-phosphatidyl-1D-myo-inositol 4-phosphate (1-18:0, 2-16:1) + H2O => 2 H+ + 1-phosphatidyl-1D-myo-inositol (1-18:0, 2-16:1) + phosphate | cytoplasm | - | INP52 or INP53 | -
PI 4,5-P2 phosphatase (1-18:1, 2-16:1), cell envelope | 1-phosphatidyl-1D-myo-inositol 4,5-bisphosphate (1-18:1, 2-16:1) + H2O => 2 H+ + 1-phosphatidyl-1D-myo-inositol 4-phosphate (1-18:1, 2-16:1) + phosphate | cytoplasm | - | INP51 or INP52 or INP53 | -
PI 4-P phosphatase (1-18:1, 2-16:1), cell envelope | 1-phosphatidyl-1D-myo-inositol 4-phosphate (1-18:1, 2-16:1) + H2O => 2 H+ + 1-phosphatidyl-1D-myo-inositol (1-18:1, 2-16:1) + phosphate | cytoplasm | - | INP52 or INP53 | -
PI 4,5-P2 phosphatase (1-16:0, 2-18:1), cell envelope | 1-phosphatidyl-1D-myo-inositol 4,5-bisphosphate (1-16:0, 2-18:1) + H2O => 2 H+ + 1-phosphatidyl-1D-myo-inositol 4-phosphate (1-16:0, 2-18:1) + phosphate | cytoplasm | - | INP51 or INP52 or INP53 | -
PI 4-P phosphatase (1-16:0, 2-18:1), cell envelope | 1-phosphatidyl-1D-myo-inositol 4-phosphate (1-16:0, 2-18:1) + H2O => 2 H+ + 1-phosphatidyl-1D-myo-inositol (1-16:0, 2-18:1) + phosphate | cytoplasm | - | INP52 or INP53 | -
PI 4,5-P2 phosphatase (1-16:1, 2-18:1), cell envelope | 1-phosphatidyl-1D-myo-inositol 4,5-bisphosphate (1-16:1, 2-18:1) + H2O => 2 H+ + 1-phosphatidyl-1D-myo-inositol 4-phosphate (1-16:1, 2-18:1) + phosphate | cytoplasm | - | INP51 or INP52 or INP53 | -
PI 4-P phosphatase (1-16:1, 2-18:1), cell envelope | 1-phosphatidyl-1D-myo-inositol 4-phosphate (1-16:1, 2-18:1) + H2O => 2 H+ + 1-phosphatidyl-1D-myo-inositol (1-16:1, 2-18:1) + phosphate | cytoplasm | - | INP52 or INP53 | -
PI 4,5-P2 phosphatase (1-18:0, 2-18:1), cell envelope | 1-phosphatidyl-1D-myo-inositol 4,5-bisphosphate (1-18:0, 2-18:1) + H2O => 2 H+ + 1-phosphatidyl-1D-myo-inositol 4-phosphate (1-18:0, 2-18:1) + phosphate | cytoplasm | - | INP51 or INP52 or INP53 | -
PI 4-P phosphatase (1-18:0, 2-18:1), cell envelope | 1-phosphatidyl-1D-myo-inositol 4-phosphate (1-18:0, 2-18:1) + H2O => 2 H+ + 1-phosphatidyl-1D-myo-inositol (1-18:0, 2-18:1) + phosphate | cytoplasm | - | INP52 or INP53 | -
PI 4,5-P2 phosphatase (1-18:1, 2-18:1), cell envelope | 1-phosphatidyl-1D-myo-inositol 4,5-bisphosphate (1-18:1, 2-18:1) + H2O => 2 H+ + 1-phosphatidyl-1D-myo-inositol 4-phosphate (1-18:1, 2-18:1) + phosphate | cytoplasm | - | INP51 or INP52 or INP53 | -
PI 4-P phosphatase (1-18:1, 2-18:1), cell envelope | 1-phosphatidyl-1D-myo-inositol 4-phosphate (1-18:1, 2-18:1) + H2O => 2 H+ + 1-phosphatidyl-1D-myo-inositol (1-18:1, 2-18:1) + phosphate | cytoplasm | - | INP52 or INP53 | -
PI 4,5-P2 phosphatase (1-16:0, 2-16:1), cytoplasm | H2O + 1-phosphatidyl-1D-myo-inositol 4,5-bisphosphate (1-16:0, 2-16:1) => 2 H+ + phosphate + 1-phosphatidyl-1D-myo-inositol 4-phosphate (1-16:0, 2-16:1) | cytoplasm | - | INP51 or INP52 or INP53 | -
PI 4-P phosphatase (1-16:0, 2-16:1), cytoplasm | H2O + 1-phosphatidyl-1D-myo-inositol 4-phosphate (1-16:0, 2-16:1) => 2 H+ + phosphate + 1-phosphatidyl-1D-myo-inositol (1-16:0, 2-16:1) | cytoplasm | - | INP52 or INP53 | -
PI 4,5-P2 phosphatase (1-16:1, 2-16:1), cytoplasm | H2O + 1-phosphatidyl-1D-myo-inositol 4,5-bisphosphate (1-16:1, 2-16:1) => 2 H+ + phosphate + 1-phosphatidyl-1D-myo-inositol 4-phosphate (1-16:1, 2-16:1) | cytoplasm | - | INP51 or INP52 or INP53 | -
PI 4-P phosphatase (1-16:1, 2-16:1), cytoplasm | H2O + 1-phosphatidyl-1D-myo-inositol 4-phosphate (1-16:1, 2-16:1) => 2 H+ + phosphate + 1-phosphatidyl-1D-myo-inositol (1-16:1, 2-16:1) | cytoplasm | - | INP52 or INP53 | -
PI 4,5-P2 phosphatase (1-18:0, 2-16:1), cytoplasm | H2O + 1-phosphatidyl-1D-myo-inositol 4,5-bisphosphate (1-18:0, 2-16:1) => 2 H+ + phosphate + 1-phosphatidyl-1D-myo-inositol 4-phosphate (1-18:0, 2-16:1) | cytoplasm | - | INP51 or INP52 or INP53 | -
PI 4-P phosphatase (1-18:0, 2-16:1), cytoplasm | H2O + 1-phosphatidyl-1D-myo-inositol 4-phosphate (1-18:0, 2-16:1) => 2 H+ + phosphate + 1-phosphatidyl-1D-myo-inositol (1-18:0, 2-16:1) | cytoplasm | - | INP52 or INP53 | -
PI 4,5-P2 phosphatase (1-18:1, 2-16:1), cytoplasm | H2O + 1-phosphatidyl-1D-myo-inositol 4,5-bisphosphate (1-18:1, 2-16:1) => 2 H+ + phosphate + 1-phosphatidyl-1D-myo-inositol 4-phosphate (1-18:1, 2-16:1) | cytoplasm | - | INP51 or INP52 or INP53 | -
PI 4-P phosphatase (1-18:1, 2-16:1), cytoplasm | H2O + 1-phosphatidyl-1D-myo-inositol 4-phosphate (1-18:1, 2-16:1) => 2 H+ + phosphate + 1-phosphatidyl-1D-myo-inositol (1-18:1, 2-16:1) | cytoplasm | - | INP52 or INP53 | -
PI 4,5-P2 phosphatase (1-16:0, 2-18:1), cytoplasm | H2O + 1-phosphatidyl-1D-myo-inositol 4,5-bisphosphate (1-16:0, 2-18:1) => 2 H+ + phosphate + 1-phosphatidyl-1D-myo-inositol 4-phosphate (1-16:0, 2-18:1) | cytoplasm | - | INP51 or INP52 or INP53 | -
PI 4-P phosphatase (1-16:0, 2-18:1), cytoplasm | H2O + 1-phosphatidyl-1D-myo-inositol 4-phosphate (1-16:0, 2-18:1) => 2 H+ + phosphate + 1-phosphatidyl-1D-myo-inositol (1-16:0, 2-18:1) | cytoplasm | - | INP52 or INP53 | -
PI 4,5-P2 phosphatase (1-16:1, 2-18:1), cytoplasm | H2O + 1-phosphatidyl-1D-myo-inositol 4,5-bisphosphate (1-16:1, 2-18:1) => 2 H+ + phosphate + 1-phosphatidyl-1D-myo-inositol 4-phosphate (1-16:1, 2-18:1) | cytoplasm | - | INP51 or INP52 or INP53 | -
PI 4-P phosphatase (1-16:1, 2-18:1), cytoplasm | H2O + 1-phosphatidyl-1D-myo-inositol 4-phosphate (1-16:1, 2-18:1) => 2 H+ + phosphate + 1-phosphatidyl-1D-myo-inositol (1-16:1, 2-18:1) | cytoplasm | - | INP52 or INP53 | -
PI 4,5-P2 phosphatase (1-18:0, 2-18:1), cytoplasm | H2O + 1-phosphatidyl-1D-myo-inositol 4,5-bisphosphate (1-18:0, 2-18:1) => 2 H+ + phosphate + 1-phosphatidyl-1D-myo-inositol 4-phosphate (1-18:0, 2-18:1) | cytoplasm | - | INP51 or INP52 or INP53 | -
PI 4-P phosphatase (1-18:0, 2-18:1), cytoplasm | H2O + 1-phosphatidyl-1D-myo-inositol 4-phosphate (1-18:0, 2-18:1) => 2 H+ + phosphate + 1-phosphatidyl-1D-myo-inositol (1-18:0, 2-18:1) | cytoplasm | - | INP52 or INP53 | -
PI 4,5-P2 phosphatase (1-18:1, 2-18:1), cytoplasm | H2O + 1-phosphatidyl-1D-myo-inositol 4,5-bisphosphate (1-18:1, 2-18:1) => 2 H+ + phosphate + 1-phosphatidyl-1D-myo-inositol 4-phosphate (1-18:1, 2-18:1) | cytoplasm | - | INP51 or INP52 or INP53 | -
PI 4-P phosphatase (1-18:1, 2-18:1), cytoplasm | H2O + 1-phosphatidyl-1D-myo-inositol 4-phosphate (1-18:1, 2-18:1) => 2 H+ + phosphate + 1-phosphatidyl-1D-myo-inositol (1-18:1, 2-18:1) | cytoplasm | - | INP52 or INP53 | -

Subsystem: Inositol phosphate metabolism